Carbon fixation in photosynthetic organisms in Serratia liquefaciens
Subsystem of Serratia_liquefaciens_S38_bc38__testmultiplegenomes_RAST_fbamodel_SEED_model (TheMEMOLab/SalmonMicrobialGenomeAtlas_SMGA), a genome-scale metabolic model of Serratia liquefaciens. It holds 3 reactions and 5 genes.
The model file names no subsystems; reactions are grouped by the subsystem or pathway that their identifiers have in BiGG, VMH, KEGG or MetaCyc, so a group may be only a fragment of its pathway.

reaction | equation | compartment | EC | gene rule | PMID
rxn01334_c0: Sedoheptulose 1,7-bisphosphate D-glyceraldehyde-3-phosphate-lyase | Sedoheptulose 1,7-bisphosphate <-> Glycerone-phosphate + D-Erythrose4-phosphate | cytosol_0 | 4.1.2.-, 4.1.2.13 | Serratia_liquefaciens_S38_bc38__testmultiplegenomes.RAST.CDS.3904 or Serratia_liquefaciens_S38_bc38__testmultiplegenomes.RAST.CDS.4289 | -
rxn00785_c0: D Fructose 6 phosphate D glyceraldehyde 3 phosphate glycolaldehyde transferase | D-fructose-6-phosphate + Glyceraldehyde3-phosphate <-> D-Xylulose5-phosphate + D-Erythrose4-phosphate | cytosol_0 | 2.2.1.1 | Serratia_liquefaciens_S38_bc38__testmultiplegenomes.RAST.CDS.4383 or Serratia_liquefaciens_S38_bc38__testmultiplegenomes.RAST.CDS.3890 | -
rxn01111_c0: ATP:D-ribulose-5-phosphate 1-phosphotransferase | ATP + D-Ribulose5-phosphate -> ADP + H+ + D-Ribulose 1,5-bisphosphate | cytosol_0 | 2.7.1.19 | Serratia_liquefaciens_S38_bc38__testmultiplegenomes.RAST.CDS.3364 | -

Genes: Serratia_liquefaciens_S38_bc38__testmultiplegenomes.RAST.CDS.3904, Serratia_liquefaciens_S38_bc38__testmultiplegenomes.RAST.CDS.4289, Serratia_liquefaciens_S38_bc38__testmultiplegenomes.RAST.CDS.4383, Serratia_liquefaciens_S38_bc38__testmultiplegenomes.RAST.CDS.3890, Serratia_liquefaciens_S38_bc38__testmultiplegenomes.RAST.CDS.3364